Vitamin B6 metabolism in Lactiplantibacillus plantarum
Subsystem of Lactobacillus plantarum strain JBE245 (Tjmoutinho/Lactobacillus), a genome-scale metabolic model of Lactiplantibacillus plantarum. It holds 7 reactions and 4 genes.
The model file names no subsystems; reactions are grouped by the subsystem or pathway that their identifiers have in BiGG, VMH, KEGG or MetaCyc, so a group may be only a fragment of its pathway.

1. D-erythrose 4-phosphate:NAD+ oxidoreductase (rxn01331_c), EC 1.2.1.72
   H2O + NAD + D-Erythrose4-phosphate → NADH + 2 H+ + 4-Phosphoerythronate  (cytosol)
   Genes: 1590_._192_._peg_._712

2. ATP:pyridoxal 5'-phosphotransferase (rxn00124_c), EC 2.7.1.35
   ATP + Pyridoxal ⇌ ADP + Pyridoxal phosphate + H+  (cytosol)
   Genes: 1590_._192_._peg_._516

3. O-Phospho-4-hydroxy-L-threonine phospho-lyase (adding water) (rxn03446_c), EC 4.2.3.1
   H2O + 4-(Phosphonooxy)-threonine → Phosphate + 4-Hydroxy-L-threonine  (cytosol)
   Genes: 1590_._192_._peg_._2385

4. ATP:pyridoxine 5'-phosphotransferase (rxn01396_c), EC 2.7.1.-, 2.7.1.35
   ATP + Pyridoxol ⇌ ADP + H+ + Pyridoxine phosphate  (cytosol)
   Genes: 1590_._192_._peg_._516

5. ATP:pyridoxal 5'-phosphotransferase (rxn01807_c), EC 2.7.1.35
   ATP + PM ⇌ ADP + H+ + Pyridoxamine phosphate  (cytosol)
   Genes: 1590_._192_._peg_._516

6. O-Phospho-4-hydroxy-L-threonine:2-oxoglutarate aminotransferase (rxn03445_c), EC 2.6.1.52
   2-Oxoglutarate + 4-(Phosphonooxy)-threonine ⇌ L-Glutamate + 2-Oxo-3-hydroxy-4-phosphobutanoate  (cytosol)
   Genes: 1590_._192_._peg_._195

7. Pyridoxal 5-phosphate synthase (rxn05144_c)
   L-Glutamine + Glyceraldehyde3-phosphate + D-Ribulose5-phosphate → 3 H2O + Phosphate + Pyridoxal phosphate + L-Glutamate + H+  (cytosol)

Genes: 1590_._192_._peg_._712, 1590_._192_._peg_._516, 1590_._192_._peg_._2385, 1590_._192_._peg_._195